A KEGG organism pathway
Organism: Enterobacter pasteurii (Prokaryotes > Bacteria > Enterobacteria > Enterobacter) (part 7 of 10)
Projected from a reference pathway through KEGG orthologs, so not all of it need apply to this organism.

Further reactions:
- (3R)-3-Hydroxyoctadecanoyl-[acyl-carrier protein] <=> (2E)-Octadecenoyl-[acp]. (3R)-3-Hydroxyoctadecanoyl-[acyl-carrier protein] <=> (2E)-Octadecenoyl-[acp] + H2O (R07764, EC 2.3.1.-, 4.2.1.-). Catalysed by 3-hydroxyacyl-[acyl-carrier-protein] dehydratase: fabZ.
- (2E)-Octadecenoyl-[acp] <=> Octadecanoyl-[acyl-carrier protein]. (2E)-Octadecenoyl-[acp] + NADH + H+ <=> Octadecanoyl-[acyl-carrier protein] + NAD+ (R07765, EC 1.3.1.9). Catalysed by enoyl-[acyl-carrier protein] reductase I: fabI.
- Octanoic acid <=> [Lipoyl-carrier protein E2]-N6-octanoyl-L-lysine. ATP + Octanoic acid + Lipoyl-carrier protein E2 <=> [Lipoyl-carrier protein E2]-N6-octanoyl-L-lysine + AMP + Diphosphate (R12429, EC 6.3.1.20). Catalysed by lipoate---protein ligase: lplA (HWQ17_09360).
- Retinol <=> Retinal. Retinol + NAD+ <=> Retinal + NADH + H+ (R02124, EC 1.1.1.1). Catalysed by S-(hydroxymethyl)glutathione dehydrogenase / alcohol dehydrogenase: HWQ17_02080; alcohol dehydrogenase, propanol-preferring: adhP (HWQ17_01495).
- CoA <=> Acyl-carrier protein. CoA + Apo-[acyl-carrier protein] <=> Adenosine 3',5'-bisphosphate + Acyl-carrier protein (R01625, EC 2.7.8.7, 2.7.8.-). Catalysed by holo-[acyl-carrier protein] synthase: acpS (HWQ17_08225), HWQ17_19285; enterobactin synthetase component D / holo-[acyl-carrier protein] synthase: entD (HWQ17_06855); 4'-phosphopantetheinyl transferase: acpT (HWQ17_14620).
- Acyl-carrier protein <=> Pantetheine 4'-phosphate. Acyl-carrier protein + H2O <=> Pantetheine 4'-phosphate + Apo-[acyl-carrier protein] (R01623, EC 3.1.4.14). Catalysed by acyl carrier protein phosphodiesterase: acpH (HWQ17_07770).
- Pantetheine 4'-phosphate <=> Dephospho-CoA. Dephospho-CoA + H2O <=> Pantetheine 4'-phosphate + AMP (R03036, EC 3.6.1.9). Catalysed by nucleoside triphosphate diphosphatase: mazG (HWQ17_18135).
- Acetoacetyl-CoA <=> (S)-3-Hydroxybutanoyl-CoA. (S)-3-Hydroxybutanoyl-CoA + NADP+ <=> Acetoacetyl-CoA + NADPH + H+ (R01976, EC 1.1.1.157). Catalysed by 3-hydroxybutyryl-CoA dehydrogenase: paaC.
- (S)-3-Hydroxybutanoyl-CoA <=> (R)-3-Hydroxybutanoyl-CoA (R03276, EC 5.1.2.3). Catalysed by 3-hydroxyacyl-CoA dehydrogenase / enoyl-CoA hydratase / 3-hydroxybutyryl-CoA epimerase: fadJ; 3-hydroxyacyl-CoA dehydrogenase / enoyl-CoA hydratase / 3-hydroxybutyryl-CoA epimerase / enoyl-CoA isomerase: fadB.
- 3-Oxopropanoate <=> beta-Alanine. beta-Alanine + 2-Oxoglutarate <=> 3-Oxopropanoate + L-Glutamate (R00908, EC 2.6.1.19). Catalysed by 4-aminobutyrate aminotransferase: HWQ17_14785.
- Propanoyl-CoA <=> Propanoyl phosphate. Propanoyl-CoA + Orthophosphate <=> Propanoyl phosphate + CoA (R00921, EC 2.3.1.8). Catalysed by phosphate acetyltransferase: pta.
- Propanoyl-CoA <=> 2-Methylacetoacetyl-CoA. Propanoyl-CoA + Acetyl-CoA <=> CoA + 2-Methylacetoacetyl-CoA (R00927, EC 2.3.1.16). Catalysed by acetyl-CoA acyltransferase: fadA, fadI.
- 2,5-Dichloro-4-oxohex-2-enedioate <=> 2,5-Dichloro-carboxymethylenebut-2-en-4-olide. 2,5-Dichloro-carboxymethylenebut-2-en-4-olide + H2O <=> 2,5-Dichloro-4-oxohex-2-enedioate (R06835, EC 3.1.1.45). Catalysed by carboxymethylenebutenolidase: HWQ17_12080.
- Fumarate <=> L-Aspartate. L-Aspartate <=> Fumarate + Ammonia (R00490, EC 4.3.1.1). Catalysed by aspartate ammonia-lyase: aspA (HWQ17_10615).
- L-Glutamate <=> L-Glutamine. L-Glutamine + H2O <=> L-Glutamate + Ammonia (R00256, EC 3.5.1.2, 6.3.5.5). Catalysed by glutaminase: glsB (HWQ17_01855); carbamoyl-phosphate synthase large subunit: carB; carbamoyl-phosphate synthase small subunit: carA.
- 2-Oxoglutaramate <=> 2-Oxoglutarate. 2-Oxoglutaramate + H2O <=> 2-Oxoglutarate + Ammonia (R00269, EC 3.5.1.3). Catalysed by omega-amidase: HWQ17_08125.
- L-Glutamate <=> D-Glutamate (R00260, EC 5.1.1.3). Catalysed by glutamate racemase: murI (HWQ17_14080).
- 2-Oxoglutarate <=> L-Glutamate. 2 L-Glutamate + NADP+ <=> L-Glutamine + 2-Oxoglutarate + NADPH + H+ (R00114, EC 1.4.1.13). Catalysed by glutamate synthase (NADPH) large chain: gltB; glutamate synthase (NADPH) small chain: gltD.
- L-Glutamate <=> (S)-1-Pyrroline-5-carboxylate. (S)-1-Pyrroline-5-carboxylate + NAD+ + 2 H2O <=> L-Glutamate + NADH + H+ (R00707, EC 1.2.1.88). Catalysed by RHH-type transcriptional regulator, proline utilization regulon repressor / proline dehydrogenase / delta 1-pyrroline-5-carboxylate dehydrogenase: putA.
- 2-Hydroxy-3-oxopropanoate <=> 2-Dehydro-3-deoxy-D-glucarate. 2-Hydroxy-3-oxopropanoate + Pyruvate <=> 2-Dehydro-3-deoxy-D-glucarate (R03277, EC 4.1.2.20). Catalysed by 2-dehydro-3-deoxyglucarate aldolase: garL (HWQ17_16350).
- Glyoxylate <=> Glycolate. Glycolate + NADP+ <=> Glyoxylate + NADPH + H+ (R00465, EC 1.1.1.79). Catalysed by glyoxylate/hydroxypyruvate/2-ketogluconate reductase: ghrB; glyoxylate/hydroxypyruvate reductase: ghrA.
- (4R)-4-Hydroxy-2-oxoglutarate <=> L-erythro-4-Hydroxyglutamate. L-erythro-4-Hydroxyglutamate + 2-Oxoglutarate <=> (4R)-4-Hydroxy-2-oxoglutarate + L-Glutamate (R05052, EC 2.6.1.1). Catalysed by aspartate aminotransferase: HWQ17_05025.
- L-erythro-4-Hydroxyglutamate <=> L-1-Pyrroline-3-hydroxy-5-carboxylate. L-1-Pyrroline-3-hydroxy-5-carboxylate + NAD+ + 2 H2O <=> L-erythro-4-Hydroxyglutamate + NADH + H+ (R04444, EC 1.2.1.88). Catalysed by RHH-type transcriptional regulator, proline utilization regulon repressor / proline dehydrogenase / delta 1-pyrroline-5-carboxylate dehydrogenase: putA.
- L-erythro-4-Hydroxyglutamate <=> L-1-Pyrroline-3-hydroxy-5-carboxylate. L-1-Pyrroline-3-hydroxy-5-carboxylate + NADP+ + 2 H2O <=> L-erythro-4-Hydroxyglutamate + NADPH + H+ (R04445, EC 1.2.1.88). Catalysed by RHH-type transcriptional regulator, proline utilization regulon repressor / proline dehydrogenase / delta 1-pyrroline-5-carboxylate dehydrogenase: putA.
- L-erythro-4-Hydroxyglutamate <=> L-4-Hydroxyglutamate semialdehyde. L-erythro-4-Hydroxyglutamate + NADH + H+ <=> L-4-Hydroxyglutamate semialdehyde + NAD+ + H2O (R05051, EC 1.2.1.88). Catalysed by RHH-type transcriptional regulator, proline utilization regulon repressor / proline dehydrogenase / delta 1-pyrroline-5-carboxylate dehydrogenase: putA.
- Glycolaldehyde <=> Glycolate. Glycolaldehyde + NAD+ + H2O <=> Glycolate + NADH + H+ (R01333, EC 1.2.1.21). Catalysed by lactaldehyde dehydrogenase / glycolaldehyde dehydrogenase: aldA (HWQ17_02175).
- Pyridoxine <=> Pyridoxine phosphate. ATP + Pyridoxine <=> ADP + Pyridoxine phosphate (R01909, EC 2.7.1.35). Catalysed by pyridoxine kinase: pdxY (HWQ17_03100), pdxK (HWQ17_19920).
- Pyridoxine <=> Pyridoxine phosphate. Pyridoxine + Orthophosphate <=> Pyridoxine phosphate + H2O (R01911, EC 3.1.3.74). Catalysed by sugar-phosphatase / pyridoxal phosphatase: yigL (HWQ17_12100).
- Glycine <=> L-2-Amino-3-oxobutanoic acid. Acetyl-CoA + Glycine <=> CoA + L-2-Amino-3-oxobutanoic acid (R00371, EC 2.3.1.29). Catalysed by glycine C-acetyltransferase: kbl (HWQ17_12365).
- Glycine <=> L-Threonine. L-Threonine <=> Glycine + Acetaldehyde (R00751, EC 4.1.2.48). Catalysed by threonine aldolase: ltaE (HWQ17_05295).
- L-Threonine <=> L-2-Amino-3-oxobutanoic acid. L-Threonine + NAD+ <=> L-2-Amino-3-oxobutanoic acid + NADH + H+ (R01465, EC 1.1.1.103). Catalysed by threonine 3-dehydrogenase: tdh (HWQ17_12360).
- Ammonia <=> Hydroxylamine. Ammonia + NAD+ + H2O <=> Hydroxylamine + NADH + H+ (R00143, EC 1.7.99.1). Catalysed by hydroxylamine reductase: hcp (HWQ17_05280).
- Ammonia <=> Carbamoyl phosphate. ATP + Ammonia + HCO3- <=> ADP + Carbamoyl phosphate + H2O (R00150, EC 2.7.2.2). Catalysed by carbamate kinase: arcC (HWQ17_09960), HWQ17_18750.
- Carbamoyl phosphate + Oxamate <=> Oxalureate. Carbamoyl phosphate + Oxamate <=> Orthophosphate + Oxalureate (R02937, EC 2.1.3.5). Catalysed by oxamate carbamoyltransferase: HWQ17_04720.
- Pyruvate <=> (S)-Lactate. (S)-Lactate + 2 Ferricytochrome c <=> Pyruvate + 2 Ferrocytochrome c + 2 H+ (R00196, EC 1.1.2.3). Catalysed by L-lactate dehydrogenase (cytochrome): lldD (HWQ17_14185).
- Acetate <=> Acetyl adenylate. ATP + Acetate <=> Diphosphate + Acetyl adenylate (R00316, EC 6.2.1.1). Catalysed by acetyl-CoA synthetase: acs.
- Acetyl adenylate <=> Acetyl-CoA. Acetyl adenylate + CoA <=> AMP + Acetyl-CoA (R00236, EC 6.2.1.1). Catalysed by acetyl-CoA synthetase: acs.
- Acetaldehyde <=> Acetate. Acetaldehyde + NADP+ + H2O <=> Acetate + NADPH + H+ (R00711, EC 1.2.1.-). Catalysed by aldehyde dehydrogenase: aldB (HWQ17_14260).
- Methylphosphonate <=> alpha-D-Ribose 1-methylphosphonate 5-triphosphate. ATP + Methylphosphonate <=> alpha-D-Ribose 1-methylphosphonate 5-triphosphate + Adenine (R10185, EC 2.7.8.37). Catalysed by alpha-D-ribose 1-methylphosphonate 5-triphosphate synthase subunit PhnL: phnL (HWQ17_11330); alpha-D-ribose 1-methylphosphonate 5-triphosphate synthase subunit PhnI: HWQ17_11315; alpha-D-ribose 1-methylphosphonate 5-triphosphate synthase subunit PhnH: phnH (HWQ17_11310); alpha-D-ribose 1-methylphosphonate 5-triphosphate synthase subunit PhnG: phnG (HWQ17_11305).
- alpha-D-Ribose 1-methylphosphonate 5-triphosphate <=> alpha-D-Ribose 1-methylphosphonate 5-phosphate. alpha-D-Ribose 1-methylphosphonate 5-triphosphate + H2O <=> alpha-D-Ribose 1-methylphosphonate 5-phosphate + Diphosphate (R10186, EC 3.6.1.63). Catalysed by alpha-D-ribose 1-methylphosphonate 5-triphosphate diphosphatase: phnM (HWQ17_11335).
- alpha-D-Ribose 1-methylphosphonate 5-phosphate <=> alpha-D-Ribose 1,2-cyclic phosphate 5-phosphate. alpha-D-Ribose 1-methylphosphonate 5-phosphate + S-Adenosyl-L-methionine + Reduced acceptor <=> alpha-D-Ribose 1,2-cyclic phosphate 5-phosphate + Methane + L-Methionine + 5'-Deoxyadenosine + Acceptor (R10204, EC 4.7.1.1). Catalysed by alpha-D-ribose 1-methylphosphonate 5-phosphate C-P lyase: phnJ (HWQ17_11320).
- alpha-D-Ribose 1,2-cyclic phosphate 5-phosphate <=> D-Ribose 1,5-bisphosphate. alpha-D-Ribose 1,2-cyclic phosphate 5-phosphate + H2O <=> D-Ribose 1,5-bisphosphate (R10205, EC 3.1.4.55). Catalysed by phosphoribosyl 1,2-cyclic phosphate phosphodiesterase: phnP (HWQ17_11350).
- D-Ribose 1,5-bisphosphate <=> 5-Phospho-alpha-D-ribose 1-diphosphate. D-Ribose 1,5-bisphosphate + ATP <=> 5-Phospho-alpha-D-ribose 1-diphosphate + ADP (R06836, EC 2.7.4.23). Catalysed by ribose 1,5-bisphosphokinase: phnN (HWQ17_11340).
- Methylglyoxal <=> Pyruvate. Methylglyoxal + NAD+ + H2O <=> Pyruvate + NADH + H+ (R00203, EC 1.2.1.22). Catalysed by lactaldehyde dehydrogenase / glycolaldehyde dehydrogenase: aldA.
- Acetyl phosphate <=> Acetate. Acetyl phosphate + H2O <=> Acetate + Orthophosphate (R00317, EC 3.6.1.7). Catalysed by acylphosphatase: yccX (HWQ17_04860).
- Pyruvate <=> Acetyl-CoA. Acetyl-CoA + Formate <=> CoA + Pyruvate (R00212, EC 2.3.1.54). Catalysed by formate C-acetyltransferase: pflB (HWQ17_05145), pflB (HWQ17_16390).
- Pyruvate <=> (R)-Lactate. (R)-Lactate + NAD+ <=> Pyruvate + NADH + H+ (R00704, EC 1.1.1.28). Catalysed by D-lactate dehydrogenase (quinone): dld (HWQ17_20905); D-lactate dehydrogenase: HWQ17_02425.
- Pyruvate <=> L-Cysteine. L-Cysteine + H2O <=> Hydrogen sulfide + Pyruvate + Ammonia (R00782, EC 4.4.1.1, 4.4.1.13, 4.4.1.28). Catalysed by cystathionine gamma-lyase: HWQ17_03330; cysteine-S-conjugate beta-lyase: metC; cysteine-S-conjugate beta-lyase: HWQ17_03025; L-cysteine desulfidase: HWQ17_07545.
- L-Cystine <=> Thiocysteine. L-Cystine + H2O <=> Pyruvate + Ammonia + Thiocysteine (R02408, EC 4.4.1.1, 4.4.1.13). Catalysed by cystathionine gamma-lyase: HWQ17_03330; cysteine-S-conjugate beta-lyase: metC; cysteine-S-conjugate beta-lyase: HWQ17_03025.
- L-Cysteate <=> 3-Sulfopyruvate. L-Cysteate + 2-Oxoglutarate <=> 3-Sulfopyruvate + L-Glutamate (R02433, EC 2.6.1.1). Catalysed by aspartate aminotransferase: HWQ17_05025.
- D-Alanine <=> D-Alanyl-D-alanine. ATP + 2 D-Alanine <=> ADP + Orthophosphate + D-Alanyl-D-alanine (R01150, EC 6.3.2.4). Catalysed by D-alanine-D-alanine ligase: ddlA (HWQ17_07890), HWQ17_08890.
- Pyruvate <=> Mercaptopyruvate. Mercaptopyruvate + Thioredoxin <=> Hydrogen sulfide + Pyruvate + Thioredoxin disulfide (R03105, EC 2.8.1.2). Catalysed by thiosulfate/3-mercaptopyruvate sulfurtransferase: sseA (HWQ17_19450).
- L-Cysteine <=> D-Cysteine (R00903, EC 5.1.1.10). Catalysed by amino-acid racemase: HWQ17_17850.
- D-Cysteine <=> Pyruvate. D-Cysteine + H2O <=> Hydrogen sulfide + Ammonia + Pyruvate (R01874, EC 4.4.1.15). Catalysed by D-cysteine desulfhydrase: dcyD (HWQ17_21860).
- Pyruvate <=> Acetate. Pyruvate + Ubiquinone + H2O <=> Acetate + Ubiquinol + CO2 (R03145, EC 1.2.5.1). Catalysed by pyruvate dehydrogenase (quinone): poxB (HWQ17_05290).
- 3-Sulfinylpyruvate <=> 3-Sulfino-L-alanine. 3-Sulfino-L-alanine + 2-Oxoglutarate <=> 3-Sulfinylpyruvate + L-Glutamate (R02619, EC 2.6.1.1). Catalysed by aspartate aminotransferase: HWQ17_05025.
- L-Cysteine + [Enzyme]-cysteine <=> [Enzyme]-S-sulfanylcysteine. [Enzyme]-cysteine + L-Cysteine <=> [Enzyme]-S-sulfanylcysteine + L-Alanine (R07460, EC 2.8.1.7). Catalysed by cysteine desulfurase: iscS (HWQ17_19400).
- Pyruvate <=> (R)-Lactate. (R)-Lactate + Quinone <=> Pyruvate + Hydroquinone (R11591, EC 1.1.5.12). Catalysed by D-lactate dehydrogenase (quinone): dld.
- Mercaptopyruvate <=> L-Cysteine. L-Cysteine + 2-Oxoglutarate <=> Mercaptopyruvate + Glutamate (R00896, EC 2.6.1.1). Catalysed by aspartate aminotransferase: HWQ17_05025.
- Methylglyoxal <=> Hydroxyacetone. Methylglyoxal + NADPH + H+ <=> Hydroxyacetone + NADP+ (R02528, EC 1.1.1.-). Catalysed by NADP-dependent alcohol dehydrogenase: yqhD (HWQ17_17050).
- Phosphoenolpyruvate <=> Pyruvate. Nucleoside triphosphate + Pyruvate <=> NDP + Phosphoenolpyruvate (R02320, EC 2.7.1.40). Catalysed by pyruvate kinase: pykF, pyk.
- Oxaloacetate <=> L-Aspartate. L-Aspartate + H2O + Oxygen <=> Oxaloacetate + Ammonia + Hydrogen peroxide (R00357, EC 1.4.3.16). Catalysed by L-aspartate oxidase: nadB.
- 2-Oxoglutarate <=> Succinyl-CoA. 2-Oxoglutarate + CoA + NAD+ <=> Succinyl-CoA + CO2 + NADH + H+ (R08549, EC 1.2.1.105). Catalysed by 2-oxoglutarate dehydrogenase E1 component: sucA; dihydrolipoyl dehydrogenase: lpdA; 2-oxoglutarate dehydrogenase E2 component (dihydrolipoamide succinyltransferase): odhB.
- D-Glutamate <=> D-Glutamine. D-Glutamine + H2O <=> D-Glutamate + Ammonia (R01579, EC 3.5.1.2). Catalysed by glutaminase: glsB.
- L-Glutamine <=> D-Glutamine (R00579, EC 5.1.1.10). Catalysed by amino-acid racemase: HWQ17_17850.
- Succinate semialdehyde <=> 2,4-Dihydroxyhept-2-enedioate. Succinate semialdehyde + Pyruvate <=> 2,4-Dihydroxyhept-2-enedioate (R01647, EC 4.1.2.52). Catalysed by 4-hydroxy-2-oxoheptanedioate aldolase: hpaI (HWQ17_09615), HWQ17_18940.
- 4-Hydroxybutanoic acid <=> Succinate semialdehyde. 4-Hydroxybutanoic acid + NAD+ <=> Succinate semialdehyde + NADH + H+ (R01644, EC 1.1.1.61). Catalysed by 4-hydroxybutyrate dehydrogenase / sulfolactaldehyde 3-reductase: yihU.
- 2-Methylprop-2-enoyl-CoA <=> (S)-3-Hydroxyisobutyryl-CoA. 2-Methylprop-2-enoyl-CoA + H2O <=> (S)-3-Hydroxyisobutyryl-CoA (R04224, EC 4.2.1.17). Catalysed by enoyl-CoA hydratase: HWQ17_02355; 3-hydroxyacyl-CoA dehydrogenase / enoyl-CoA hydratase / 3-hydroxybutyryl-CoA epimerase: fadJ; 3-hydroxyacyl-CoA dehydrogenase / enoyl-CoA hydratase / 3-hydroxybutyryl-CoA epimerase / enoyl-CoA isomerase: fadB.
- (S)-Methylmalonate semialdehyde <=> Propanoyl-CoA. (S)-Methylmalonate semialdehyde + CoA + NAD+ <=> Propanoyl-CoA + CO2 + NADH + H+ (R00935, EC 1.2.1.27). Catalysed by malonate-semialdehyde dehydrogenase (acetylating) / methylmalonate-semialdehyde dehydrogenase: HWQ17_19615.
- (9Z,12Z,15Z)-Octadecatrienoic acid <=> Phosphatidylcholine. Phosphatidylcholine + H2O <=> 1-Acyl-sn-glycero-3-phosphocholine + (9Z,12Z,15Z)-Octadecatrienoic acid (R07859, EC 3.1.1.4). Catalysed by phospholipase A1/A2: pldA (HWQ17_12125).
- (9Z,12Z,15Z)-Octadecatrienoic acid <=> Phosphatidylcholine. Phosphatidylcholine + H2O <=> 2-Acyl-sn-glycero-3-phosphocholine + (9Z,12Z,15Z)-Octadecatrienoic acid (R07860, EC 3.1.1.32). Catalysed by phospholipase A1/A2: pldA.
- D-Phenylalanine <=> Phenylpyruvate. D-Phenylalanine + H2O + Quinone <=> Phenylpyruvate + Ammonia + Hydroquinone (R01374, EC 1.4.5.1). Catalysed by D-amino-acid dehydrogenase: HWQ17_22585.
- 2-Phenylacetamide <=> Phenylacetic acid. 2-Phenylacetamide + H2O <=> Phenylacetic acid + Ammonia (R02540, EC 3.5.1.4). Catalysed by amidase: HWQ17_18985, HWQ17_22665.
- Phenylacetic acid <=> Phenylacetaldehyde. Phenylacetaldehyde + NAD+ + H2O <=> Phenylacetic acid + NADH + H+ (R02536, EC 1.2.1.39). Catalysed by phenylacetaldehyde dehydrogenase: HWQ17_02400.
- L-Phenylalanine <=> N-Acetyl-L-phenylalanine. Acetyl-CoA + L-Phenylalanine <=> CoA + N-Acetyl-L-phenylalanine (R00693, EC 2.3.1.53). Catalysed by L-phenylalanine/L-methionine N-acetyltransferase: yhhY (HWQ17_14860).
- L-Phenylalanine <=> 2-Phenylacetamide. L-Phenylalanine + Oxygen <=> 2-Phenylacetamide + CO2 (R00698, EC 1.11.1.21). Catalysed by catalase-peroxidase: katG (HWQ17_13975).
- 4-Hydroxyphenylacetaldehyde <=> 4-Hydroxyphenylacetate. 4-Hydroxyphenylacetaldehyde + NAD+ + H2O <=> 4-Hydroxyphenylacetate + NADH + H+ (R02695, EC 1.2.1.39). Catalysed by phenylacetaldehyde dehydrogenase: HWQ17_02400.
- 4-Hydroxyphenylacetate <=> 3,4-Dihydroxyphenylacetate. 4-Hydroxyphenylacetate + Oxygen + NADH + H+ <=> 3,4-Dihydroxyphenylacetate + NAD+ + H2O (R02698, EC 1.14.14.9). Catalysed by 4-hydroxyphenylacetate 3-monooxygenase: hpaB (HWQ17_09630); flavin reductase (NADH): HWQ17_09635.
- Mandelonitrile <=> Prunasin. Prunasin + H2O <=> Mandelonitrile + D-Glucose (R02558, EC 3.2.1.21). Catalysed by beta-glucosidase: bglX (HWQ17_20910).
- Prunasin <=> Amygdalin. Prunasin + D-Glucose <=> Amygdalin + H2O (R02985, EC 3.2.1.21). Catalysed by beta-glucosidase: bglX.
- Quercetin <=> Isoquercitrin. Isoquercitrin + H2O <=> Quercetin + beta-D-Glucose (R13065, EC 3.2.1.21). Catalysed by beta-glucosidase: bglX.
- 4-Coumaryl alcohol <=> p-Hydroxyphenyl lignin (R04007, EC 1.11.1.21). Catalysed by catalase-peroxidase: katG.
- Coniferyl alcohol <=> Guaiacyl lignin (R02596, EC 1.11.1.21). Catalysed by catalase-peroxidase: katG.
- Sinapyl alcohol <=> Syringyl lignin (R03919, EC 1.11.1.21). Catalysed by catalase-peroxidase: katG.
- Itaconate <=> Itaconyl-CoA. ATP + Itaconate + CoA <=> ADP + Orthophosphate + Itaconyl-CoA (R02404, EC 6.2.1.5). Catalysed by succinyl-CoA synthetase alpha subunit: sucD; succinyl-CoA synthetase beta subunit: sucC.
- Glycerone phosphate <=> Methylglyoxal. Glycerone phosphate <=> Methylglyoxal + Orthophosphate (R01016, EC 4.2.3.3). Catalysed by methylglyoxal synthase: mgsA (HWQ17_04885).
- 2-Deoxy-5-keto-D-gluconic acid 6-phosphate <=> 2-Deoxy-5-keto-D-gluconic acid. 2-Deoxy-5-keto-D-gluconic acid + ATP <=> 2-Deoxy-5-keto-D-gluconic acid 6-phosphate + ADP (R05661, EC 2.7.1.92). Catalysed by 5-dehydro-2-deoxygluconokinase: iolC (HWQ17_19650).
- D-Ribulose 5-phosphate <=> D-Ribulose. ATP + D-Ribulose <=> ADP + D-Ribulose 5-phosphate (R01526, EC 2.7.1.16). Catalysed by L-ribulokinase: araB (HWQ17_09040).
- GTP <=> GMP. GTP + H2O <=> GMP + Diphosphate (R00426, EC 3.6.1.9). Catalysed by nucleoside triphosphate diphosphatase: mazG.
- GTP <=> Guanosine 3'-diphosphate 5'-triphosphate. ATP + GTP <=> AMP + Guanosine 3'-diphosphate 5'-triphosphate (R00429, EC 2.7.6.5). Catalysed by GTP pyrophosphokinase: relA (HWQ17_18130); GTP diphosphokinase / guanosine-3',5'-bis(diphosphate) 3'-diphosphatase: spoT (HWQ17_12775).
- Guanosine 3'-diphosphate 5'-triphosphate <=> Guanosine 3',5'-bis(diphosphate). Guanosine 3'-diphosphate 5'-triphosphate + H2O <=> Guanosine 3',5'-bis(diphosphate) + Orthophosphate (R03409, EC 3.6.1.11, 3.6.1.40). Catalysed by exopolyphosphatase / guanosine-5'-triphosphate,3'-diphosphate pyrophosphatase: gppA (HWQ17_12295), ppx (HWQ17_19685).
- Guanosine 3',5'-bis(diphosphate) <=> GDP. Guanosine 3',5'-bis(diphosphate) + H2O <=> GDP + Diphosphate (R00336, EC 3.1.7.2). Catalysed by GTP diphosphokinase / guanosine-3',5'-bis(diphosphate) 3'-diphosphatase: spoT.
- GDP <=> GTP. GTP + Pyruvate <=> GDP + Phosphoenolpyruvate (R00430, EC 2.7.1.40). Catalysed by pyruvate kinase: pykF, pyk.
- GTP <=> 3',5'-Cyclic GMP. GTP <=> 3',5'-Cyclic GMP + Diphosphate (R00434, EC 4.6.1.1). Catalysed by adenylate cyclase, class 1: cyaA (HWQ17_12180).
- GMP <=> Guanosine. ATP + Guanosine <=> ADP + GMP (R01228, EC 2.7.1.73). Catalysed by inosine kinase: HWQ17_07360.
- Guanine <=> GMP. GMP + Diphosphate <=> Guanine + 5-Phospho-alpha-D-ribose 1-diphosphate (R01229, EC 2.4.2.22, 2.4.2.8). Catalysed by hypoxanthine phosphoribosyltransferase: hpt (HWQ17_08720); xanthine phosphoribosyltransferase: gpt (HWQ17_08050).
- Xanthine <=> Xanthosine 5'-phosphate. Xanthosine 5'-phosphate + Diphosphate <=> Xanthine + 5-Phospho-alpha-D-ribose 1-diphosphate (R02142, EC 2.4.2.22, 2.4.2.8). Catalysed by hypoxanthine phosphoribosyltransferase: hpt; xanthine phosphoribosyltransferase: gpt.
- Xanthosine 5'-phosphate <=> Xanthosine. Xanthosine 5'-phosphate + H2O <=> Xanthosine + Orthophosphate (R02719, EC 3.1.3.5). Catalysed by 5'-nucleotidase: nagD; 5'/3'-nucleotidase: surE; 5'-nucleotidase / UDP-sugar diphosphatase: HWQ17_07345.
- Xanthosine <=> Xanthine. Xanthosine + Orthophosphate <=> Xanthine + alpha-D-Ribose 1-phosphate (R02297, EC 2.4.2.1). Catalysed by purine-nucleoside phosphorylase: deoD; purine/pyrimidine-nucleoside phosphorylase: ppnP.
- dGTP <=> dGMP. dGTP + H2O <=> dGMP + Diphosphate (R01855, EC 3.6.1.-). Catalysed by XTP/dITP diphosphohydrolase: HWQ17_17290.
- dGTP <=> Deoxyguanosine. dGTP + H2O <=> Deoxyguanosine + Triphosphate (R01856, EC 3.1.5.1). Catalysed by dGTPase: dgt (HWQ17_08550).
- Deoxyguanosine <=> dGMP. dGMP + H2O <=> Deoxyguanosine + Orthophosphate (R01968, EC 3.1.3.5, 3.1.3.89). Catalysed by 5'-nucleotidase: nagD; 5'/3'-nucleotidase: surE; 5'-deoxynucleotidase: yfbR (HWQ17_20375); 5'-nucleotidase / UDP-sugar diphosphatase: HWQ17_07345.
- Deoxyguanosine <=> Guanine. Deoxyguanosine + Orthophosphate <=> Guanine + 2-Deoxy-D-ribose 1-phosphate (R01969, EC 2.4.2.1). Catalysed by purine-nucleoside phosphorylase: deoD.
- GTP <=> dGTP. GTP + Formate <=> dGTP + CO2 + H2O (R11633, EC 1.1.98.6). Catalysed by ribonucleoside-triphosphate reductase (formate): nrdD (HWQ17_10035).
- Dihydrofolate <=> Folate. Dihydrofolate + NAD+ <=> Folate + NADH + H+ (R02235, EC 1.5.1.3). Catalysed by dihydrofolate reductase: folA.
- Folate <=> Tetrahydrofolate. Tetrahydrofolate + 2 NAD+ <=> Folate + 2 NADH + 2 H+ (R00937, EC 1.5.1.3). Catalysed by dihydrofolate reductase: folA.
- Tetrahydrofolate <=> 10-Formyltetrahydrofolate. 10-Formyltetrahydrofolate + H2O <=> Formate + Tetrahydrofolate (R00944, EC 3.5.1.10). Catalysed by formyltetrahydrofolate deformylase: purU (HWQ17_00430).
- Folinic acid <=> 5,10-Methenyltetrahydrofolate. ATP + Folinic acid + H+ <=> ADP + Orthophosphate + 5,10-Methenyltetrahydrofolate (R02301, EC 6.3.3.2). Catalysed by 5-formyltetrahydrofolate cyclo-ligase: HWQ17_17505.
- Tetrahydrofolate <=> 10-Formyltetrahydrofolate. L-Methionyl-tRNA + 10-Formyltetrahydrofolate <=> Tetrahydrofolate + N-Formylmethionyl-tRNA (R03940, EC 2.1.2.9). Catalysed by methionyl-tRNA formyltransferase: fmt (HWQ17_15505).
- Tetrahydrofolate <=> 5,10-Methenyltetrahydrofolate. 5'-Phosphoribosylglycinamide + 5,10-Methenyltetrahydrofolate + H2O <=> 5'-Phosphoribosyl-N-formylglycinamide + Tetrahydrofolate (R04326, EC 2.1.2.2). Catalysed by phosphoribosylglycinamide formyltransferase 1: purN.
- Folate <=> Tetrahydrofolate. Tetrahydrofolate + 2 NADP+ <=> Folate + 2 NADPH + 2 H+ (R00940, EC 1.5.1.3). Catalysed by dihydrofolate reductase: folA.
- Dihydrofolate <=> Folate. Dihydrofolate + NADP+ <=> Folate + NADPH + H+ (R02236, EC 1.5.1.3). Catalysed by dihydrofolate reductase: folA.
- Thiosulfate <=> Sulfite. Thiosulfate + Cyanide ion <=> Sulfite + Thiocyanate (R01931, EC 2.8.1.1). Catalysed by thiosulfate/3-mercaptopyruvate sulfurtransferase: sseA; thiosulfate sulfurtransferase: glpE (HWQ17_14935).
- P1,P4-Bis(5'-adenosyl)tetraphosphate <=> ADP. P1,P4-Bis(5'-adenosyl)tetraphosphate + H2O <=> 2 ADP (R00125, EC 3.6.1.41). Catalysed by bis(5'-nucleosyl)-tetraphosphatase (symmetrical): apaH (HWQ17_09100).
- AMP <=> Adenine. AMP + H2O <=> Adenine + D-Ribose 5-phosphate (R00182, EC 3.2.2.4). Catalysed by AMP nucleosidase: HWQ17_21475; pyrimidine/purine-5'-nucleotide nucleosidase: ppnN (HWQ17_18070).
- Adenosine <=> Adenine. Adenosine + Orthophosphate <=> Adenine + alpha-D-Ribose 1-phosphate (R01561, EC 2.4.2.1). Catalysed by purine-nucleoside phosphorylase: deoD; purine-nucleoside/S-methyl-5'-thioadenosine phosphorylase / adenosine deaminase: pgeF; purine/pyrimidine-nucleoside phosphorylase: ppnP.
- AMP <=> Adenine. AMP + Diphosphate <=> Adenine + 5-Phospho-alpha-D-ribose 1-diphosphate (R00190, EC 2.4.2.7). Catalysed by adenine phosphoribosyltransferase: apt (HWQ17_07395).
- ATP <=> AMP. ATP + H2O <=> AMP + Diphosphate (R00087, EC 3.6.1.9). Catalysed by nucleoside triphosphate diphosphatase: mazG.
- ATP <=> 3',5'-Cyclic AMP. ATP <=> 3',5'-Cyclic AMP + Diphosphate (R00089, EC 4.6.1.1). Catalysed by adenylate cyclase, class 1: cyaA.
- 3',5'-Cyclic AMP <=> AMP. 3',5'-Cyclic AMP + H2O <=> AMP (R00191, EC 3.1.4.53). Catalysed by 3',5'-cyclic-AMP phosphodiesterase: cpdA (HWQ17_16955).
- dATP <=> dADP. dATP + Pyruvate <=> dADP + Phosphoenolpyruvate (R01138, EC 2.7.1.40). Catalysed by pyruvate kinase: pykF, pyk.
- dADP <=> dAMP. ATP + dAMP <=> ADP + dADP (R01547, EC 2.7.4.3). Catalysed by adenylate kinase: adk.
- dAMP <=> Deoxyadenosine. dAMP + H2O <=> Deoxyadenosine + Orthophosphate (R02088, EC 3.1.3.5, 3.1.3.89). Catalysed by 5'-nucleotidase: nagD; 5'/3'-nucleotidase: surE; 5'-deoxynucleotidase: yfbR; 5'-nucleotidase / UDP-sugar diphosphatase: HWQ17_07345.
- Deoxyadenosine <=> Deoxyinosine. Deoxyadenosine + H2O <=> Deoxyinosine + Ammonia (R02556, EC 3.5.4.4). Catalysed by adenosine deaminase: add.
- Deoxyadenosine <=> Adenine. Deoxyadenosine + Orthophosphate <=> Adenine + 2-Deoxy-D-ribose 1-phosphate (R02557, EC 2.4.2.1). Catalysed by purine-nucleoside phosphorylase: deoD.
- ATP <=> dATP. ATP + Formate <=> dATP + CO2 + H2O (R11634, EC 1.1.98.6). Catalysed by ribonucleoside-triphosphate reductase (formate): nrdD.
- Methanesulfonic acid <=> Sulfite. Methanesulfonic acid + Reduced FMN + Oxygen <=> FMN + Sulfite + H2O + Formaldehyde (R10206, EC 1.14.14.34, 1.14.14.5). Catalysed by FMN reductase: ssuE (HWQ17_04980); alkanesulfonate monooxygenase: ssuD (HWQ17_04990).
- Dimethyl sulfide <=> Dimethyl sulfoxide. Dimethyl sulfide + Menaquinone + H2O <=> Dimethyl sulfoxide + Menaquinol (R09501, EC 1.8.5.3). Catalysed by anaerobic dimethyl sulfoxide reductase subunit A: dmsA (HWQ17_05175); anaerobic dimethyl sulfoxide reductase subunit B: dmsB (HWQ17_02655), dmsB (HWQ17_05170); anaerobic dimethyl sulfoxide reductase subunit C: HWQ17_05165.
- L-Methionine <=> L-Methionine S-oxide. L-Methionine + Thioredoxin disulfide + H2O <=> L-Methionine S-oxide + Thioredoxin (R02025, EC 1.8.4.14). Catalysed by L-methionine (R)-S-oxide reductase: HWQ17_22385.
- Cob(I)yrinate a,c diamide <=> Adenosyl cobyrinate a,c diamide. Cob(I)yrinate a,c diamide + ATP <=> Adenosyl cobyrinate a,c diamide + Triphosphate (R05220, EC 2.5.1.17). Catalysed by cob(I)alamin adenosyltransferase: cobO.

Name of this pathway: Metabolic pathways - Enterobacter pasteurii
KEGG pathway ept01100
